Folate biosynthesis in Lacticaseibacillus rhamnosus
Subsystem of Lactobacillus rhamnosus strain Lr138 (Tjmoutinho/Lactobacillus), a genome-scale metabolic model of Lacticaseibacillus rhamnosus. It holds 4 reactions and 2 genes.
The model file names no subsystems; reactions are grouped by the subsystem or pathway that their identifiers have in BiGG, VMH, KEGG or MetaCyc, so a group may be only a fragment of its pathway.

1. 5,6,7,8-tetrahydrobiopterin:NAD+ oxidoreductase (rxn01313_c), EC 1.5.1.34, 1.6.99.7
   NADH + H+ + Dihydrobiopterin ⇌ NAD + Tetrahydrobiopterin  (cytosol)
   Genes: 47715_.SBML_DOT__peg_._1910

2. 5,6,7,8-tetrahydrobiopterin:NADP+ oxidoreductase (rxn01314_c), EC 1.5.1.34
   NADPH + H+ + Dihydrobiopterin ⇌ NADP + Tetrahydrobiopterin  (cytosol)
   Genes: 47715_.SBML_DOT__peg_._1910

3. 7,8-dihydropteroate:L-glutamate ligase (ADP-forming) (rxn01603_c), EC 6.3.2.12, 6.3.2.17
   ATP + L-Glutamate + Dihydropteroate → ADP + Phosphate + H+ + Dihydrofolate  (cytosol)
   Genes: 47715_.SBML_DOT__peg_._1260 and 47715_.SBML_DOT__peg_._1260

4. Tetrahydrofolate:L-glutamate gamma-ligase (ADP-forming) (rxn00689_c), EC 6.3.2.17
   ATP + L-Glutamate + Tetrahydrofolate → ADP + Phosphate + H+ + THF-L-glutamate  (cytosol)
   Genes: 47715_.SBML_DOT__peg_._1260 and 47715_.SBML_DOT__peg_._1260